Cyanoamino acid metabolism - Clostridium beijerinckii ATCC 35702
KEGG pathway cbz00460
Organism: Clostridium beijerinckii ATCC 35702 (Prokaryotes > Bacteria > Clostridia > Clostridium)
The steps and any description are KEGG's general ones. This genome's genes are matched to them by orthology.
Class: Metabolism > Metabolism of other amino acids

[Reactions]
* L-Asparagine => L-Aspartate. L-Asparagine + H2O <=> L-Aspartate + Ammonia (R00485, EC 3.5.1.1). Catalysed by L-asparaginase: Cbs_2395.
* Dhurrin => (S)-4-Hydroxymandelonitrile. Dhurrin + H2O <=> (S)-4-Hydroxymandelonitrile + beta-D-Glucose (R10035, EC 3.2.1.21). Catalysed by beta-glucosidase: Cbs_3765, Cbs_3771, Cbs_3868, Cbs_4022, Cbs_4674, Cbs_4974; beta-glucosidase: Cbs_3814.
* Glycine <=> L-Serine. 5,10-Methylenetetrahydrofolate + Glycine + H2O <=> Tetrahydrofolate + L-Serine (R00945, EC 2.1.2.1). Catalysed by glycine hydroxymethyltransferase: glyA (Cbs_1868).
* Prunasin => Mandelonitrile. Prunasin + H2O <=> Mandelonitrile + D-Glucose (R02558, EC 3.2.1.21). Catalysed by beta-glucosidase: Cbs_3765, Cbs_3771, Cbs_3868, Cbs_4022, Cbs_4674, Cbs_4974; beta-glucosidase: Cbs_3814.
* Amygdalin => Prunasin. Prunasin + D-Glucose <=> Amygdalin + H2O (R02985, EC 3.2.1.21). Catalysed by beta-glucosidase: Cbs_3765, Cbs_3771, Cbs_3868, Cbs_4022, Cbs_4674, Cbs_4974; beta-glucosidase: Cbs_3814.
* Lotaustralin => (2R)-2-Hydroxy-2-methylbutanenitrile. Lotaustralin + H2O <=> (2R)-2-Hydroxy-2-methylbutanenitrile + beta-D-Glucose (R10039, EC 3.2.1.21). Catalysed by beta-glucosidase: Cbs_3765, Cbs_3771, Cbs_3868, Cbs_4022, Cbs_4674, Cbs_4974; beta-glucosidase: Cbs_3814.
* Linamarin => Acetone cyanohydrin. Linamarin + H2O <=> Acetone cyanohydrin + beta-D-Glucose (R10040, EC 3.2.1.21). Catalysed by beta-glucosidase: Cbs_3765, Cbs_3771, Cbs_3868, Cbs_4022, Cbs_4674, Cbs_4974; beta-glucosidase: Cbs_3814.
